Valine, leucine and isoleucine degradation in Actinobacillus pleuropneumoniae serovar 5b str. L20
Subsystem of KBase model GCF_000015885.1, a genome-scale metabolic model of Actinobacillus pleuropneumoniae serovar 5b str. L20. It holds 7 reactions and 3 genes.
The model file names no subsystems; reactions are grouped by the subsystem or pathway that their identifiers have in BiGG, VMH, KEGG or MetaCyc, so a group may be only a fragment of its pathway.

- NAD + 2-methyl-3-hydroxy-butyryl-CoA ⇌ NADH + H+ + 2-Methylacetoacetyl-CoA in the cytosol. (2S,3S)-3-hydroxy-2-methylbutanoyl-CoA:NAD+ oxidoreductase (EC 1.1.1.178, 1.1.1.35), encoded by APL_RS04635.
- Acetyl-CoA + Propionyl-CoA ⇌ CoA + 2-Methylacetoacetyl-CoA in the cytosol. acetyl-CoA:propanoyl-CoA 2-C-acetyltransferase (EC 2.3.1.16, 2.3.1.9), encoded by APL_RS04630.
- 2-Oxoglutarate + L-Isoleucine ⇌ L-Glutamate + 3MOP in the cytosol. L-Isoleucine:2-oxoglutarate aminotransferase (EC 2.6.1.42), encoded by APL_RS00385.
- 2-Oxoglutarate + L-Valine ⇌ L-Glutamate + 3-Methyl-2-oxobutanoate in the cytosol. L-Valine:2-oxoglutarate aminotransferase (EC 2.6.1.42, 2.6.1.6), encoded by APL_RS00385.
- 2-Oxoglutarate + L-Leucine ⇌ L-Glutamate + 4MOP in the cytosol. L-Leucine:2-oxoglutarate aminotransferase (EC 2.6.1.42, 2.6.1.6, 2.6.1.67), encoded by APL_RS00385.
- H2O + Methacrylyl-CoA ⇌ (S)-3-Hydroxyisobutyryl-CoA in the cytosol. (S)-3-Hydroxyisobutyryl-CoA hydro-lyase (EC 4.2.1.17), encoded by APL_RS04635.
- 2-methyl-3-hydroxy-butyryl-CoA ⇌ H2O + Tiglyl-CoA in the cytosol. (2S,3S)-3-Hydroxy-2-methylbutanoyl-CoA hydro-liase (EC 4.2.1.17), encoded by APL_RS04635.